153 (SBRG/bigg_models): Murein Recycling
Organism: an organism or community that the file does not name
38 reactions and 29 genes.

reaction | equation | compartment | EC | gene rule | PMID
D-alanine-D-alanine dipeptidase | H2O + D-Alanyl-D-alanine → 2 D-Alanine | cytosol | 3.4.13.22 | ETEC_1558 | -
Murein D,D-endopeptidase (murein3px4p) (periplasm) | H2O + two disacharide linked murein units, tripeptide crosslinked tetrapeptide (A2pm->D-ala) (middle of chain) → two linked disacharide tetrapeptide and tripeptide murein units (uncrosslinked, middle of chain) | periplasm | - | ETEC_3447 or ETEC_2464 or ETEC_2270 | -
Murein lytic transglycosylase (murein4p3p) (periplasm) | two linked disacharide tetrapeptide and tripeptide murein units (uncrosslinked, middle of chain) → N-Acetyl-D-glucosamine(anhydrous)N-Acetylmuramyl-tripeptide + N-Acetyl-D-glucosamine(anhydrous)N-Acetylmuramyl-tetrapeptide | periplasm | - | emtA or ETEC_2715 or ETEC_3153 or ETEC_4747 or ETEC_3003 or ETEC_2892 | -
N-Acetyl-D-glucosamine(anhydrous)N-Acetylmuramyl-tripeptide amidase (periplasm) | H2O + N-Acetyl-D-glucosamine(anhydrous)N-Acetylmuramyl-tripeptide → L-alanine-D-glutamate-meso-2,6-diaminoheptanedioate + N-Acetyl-D-glucosamine(anhydrous)N-Acetylmuramic acid | periplasm | - | ETEC_2548 or ETEC_3004 or ETEC_4515 | -
Tripeptide (LalaDgluMdap) transport via ABC system (periplasm) | ATP [cytosol] + H2O [cytosol] + L-alanine-D-glutamate-meso-2,6-diaminoheptanedioate [periplasm] → Phosphate [cytosol] + H+ [cytosol] + L-alanine-D-glutamate-meso-2,6-diaminoheptanedioate [cytosol] + ADP [cytosol] | several | - | ETEC_1434 and ETEC_1346 and ETEC_1347 and ETEC_1348 and ETEC_1349 | -
L-alanyl-gamma-D-glutamyl-meso-diaminopimelate hydrolase | L-alanine-D-glutamate-meso-2,6-diaminoheptanedioate + H2O → L-alanine-D-glutamate + meso-2,6-Diaminoheptanedioate | cytosol | - | ETEC_1430 | -
L-alanyl-gamma-glutamate epimerase | L-alanine-D-glutamate ⇌ L-alanine-L-glutamate | cytosol | 5.1.1.20 | ETEC_1429 | -
L-alanyl-gamma-L-glutamate peptidase | H2O + L-alanine-L-glutamate → L-Alanine + L-Glutamate | cytosol | 3.4.13.18 | ETEC_0260 | -
UDP-N-acetylmuramate:L-alanyl-gamma-D-glutamyl-meso-diaminopimelate ligase | UDP-N-acetylmuramate + ATP + L-alanine-D-glutamate-meso-2,6-diaminoheptanedioate → H+ + UDP-N-acetylmuramoyl-L-alanyl-D-gamma-glutamyl-meso-2,6-diaminopimelate + Phosphate + ADP | cytosol | - | ETEC_4581 | -
GlcNAc-anhMurNAc transport in via proton symport (periplasm) | H+ [periplasm] + N-Acetyl-D-glucosamine(anhydrous)N-Acetylmuramic acid [periplasm] → H+ [cytosol] + N-Acetyl-D-glucosamine(anhydrous)N-Acetylmuramic acid [cytosol] | several | - | ETEC_0486 | -
N-Acetyl-D-glucosamine(anhydrous)N-Acetylmuramyl beta -1,4-N-acetylglucosaminidase | N-Acetyl-D-glucosamine(anhydrous)N-Acetylmuramic acid + H2O → 1,6-anhydrous-N-Acetylmuramate + N-Acetyl-D-glucosamine | cytosol | - | ETEC_1172 | -
N-acetylglucosamine kinase | ATP + N-Acetyl-D-glucosamine → H+ + N-Acetyl-D-glucosamine 6-phosphate + ADP | cytosol | 2.7.1.59 | ETEC_1184 | -
1,6-anhydrous-N-Acetylmuramate kinase | 1,6-anhydrous-N-Acetylmuramate + ATP + H2O → N-acetylmuramate 6-phosphate + H+ + ADP | cytosol | - | ETEC_1675 | -
GlcNAc-anhMurNAc tripeptide transport in via proton symport (periplasm) | H+ [periplasm] + N-Acetyl-D-glucosamine(anhydrous)N-Acetylmuramyl-tripeptide [periplasm] → H+ [cytosol] + N-Acetyl-D-glucosamine(anhydrous)N-Acetylmuramyl-tripeptide [cytosol] | several | - | ETEC_0486 | -
N-Acetyl-D-glucosamine(anhydrous)N-Acetylmuramyl-tripeptide amidase | H2O + N-Acetyl-D-glucosamine(anhydrous)N-Acetylmuramyl-tripeptide → L-alanine-D-glutamate-meso-2,6-diaminoheptanedioate + N-Acetyl-D-glucosamine(anhydrous)N-Acetylmuramic acid | cytosol | - | ETEC_0106 | -
N-Acetyl-D-glucosamine(anhydrous)N-Acetylmuramyl-tripeptide beta -1,4-N-acetylglucosaminidase | N-Acetyl-D-glucosamine(anhydrous)N-Acetylmuramyl-tripeptide + H2O → N-Acetyl-D-glucosamine + 1,6-anhydrous-N-Acetylmuramyl-tripeptide | cytosol | - | ETEC_1172 | -
Anhydrous-N-Acetylmuramyl-tripeptide amidase | H2O + 1,6-anhydrous-N-Acetylmuramyl-tripeptide → L-alanine-D-glutamate-meso-2,6-diaminoheptanedioate + 1,6-anhydrous-N-Acetylmuramate | cytosol | - | ETEC_0106 | -
N-Acetyl-D-glucosamine(anhydrous)N-Acetylmuramyl-tetrapeptide amidase (periplasm) | H2O + N-Acetyl-D-glucosamine(anhydrous)N-Acetylmuramyl-tetrapeptide → N-Acetyl-D-glucosamine(anhydrous)N-Acetylmuramic acid + L-alanine-D-glutamate-meso-2,6-diaminoheptanedioate-D-alanine | periplasm | - | ETEC_2548 or ETEC_3004 or ETEC_4515 | -
Tetrapeptide L,D-carboxypeptidase (periplasm) | L-alanine-D-glutamate-meso-2,6-diaminoheptanedioate-D-alanine + H2O → L-alanine-D-glutamate-meso-2,6-diaminoheptanedioate + D-Alanine | periplasm | - | - | -
Tetrapeptide (LalaDgluMdapDala) transport via ABC system (periplasm) | L-alanine-D-glutamate-meso-2,6-diaminoheptanedioate-D-alanine [periplasm] + ATP [cytosol] + H2O [cytosol] → Phosphate [cytosol] + L-alanine-D-glutamate-meso-2,6-diaminoheptanedioate-D-alanine [cytosol] + ADP [cytosol] + H+ [cytosol] | several | - | ETEC_1345 and ETEC_1346 and ETEC_1347 and ETEC_1348 and ETEC_1349 | -
Tetrapeptide L,D-carboxypeptidase | L-alanine-D-glutamate-meso-2,6-diaminoheptanedioate-D-alanine + H2O → L-alanine-D-glutamate-meso-2,6-diaminoheptanedioate + D-Alanine | cytosol | - | ETEC_1296 | -
UDP-N-acetylmuramate:L-alanyl-gamma-D-glutamyl-meso-diaminopimelate-D-alanine ligase | UDP-N-acetylmuramate + ATP + L-alanine-D-glutamate-meso-2,6-diaminoheptanedioate-D-alanine → UDP-N-acetylmuramoyl-L-alanyl-D-gamma-glutamyl-meso-2,6-diaminopimelate-D-alanine + H+ + ADP + Phosphate | cytosol | - | ETEC_4581 | -
UDP-N-acetylmuramoyl-L-alanyl-D-gamma-glutamyl-meso-2,6-diaminopimelate-D-alanine L,D-carboxypeptidase | H2O + UDP-N-acetylmuramoyl-L-alanyl-D-gamma-glutamyl-meso-2,6-diaminopimelate-D-alanine → D-Alanine + UDP-N-acetylmuramoyl-L-alanyl-D-gamma-glutamyl-meso-2,6-diaminopimelate | cytosol | - | ETEC_1296 | -
N-Acetyl-D-glucosamine(anhydrous)N-Acetylmuramyl-tetrapeptide L,D-carboxypeptidase (periplasmic) | H2O + N-Acetyl-D-glucosamine(anhydrous)N-Acetylmuramyl-tetrapeptide → D-Alanine + N-Acetyl-D-glucosamine(anhydrous)N-Acetylmuramyl-tripeptide | periplasm | - | - | -
GlcNAc-anhMurNAc tetrapeptide transport in via proton symport (periplasm) | H+ [periplasm] + N-Acetyl-D-glucosamine(anhydrous)N-Acetylmuramyl-tetrapeptide [periplasm] → N-Acetyl-D-glucosamine(anhydrous)N-Acetylmuramyl-tetrapeptide [cytosol] + H+ [cytosol] | several | - | ETEC_0486 | -
N-Acetyl-D-glucosamine(anhydrous)N-Acetylmuramyl-tetrapeptide amidase | N-Acetyl-D-glucosamine(anhydrous)N-Acetylmuramyl-tetrapeptide + H2O → N-Acetyl-D-glucosamine(anhydrous)N-Acetylmuramic acid + L-alanine-D-glutamate-meso-2,6-diaminoheptanedioate-D-alanine | cytosol | - | ETEC_0106 | -
N-Acetyl-D-glucosamine(anhydrous)N-Acetylmuramyl-tetrapeptide L,D-carboxypeptidase | N-Acetyl-D-glucosamine(anhydrous)N-Acetylmuramyl-tetrapeptide + H2O → D-Alanine + N-Acetyl-D-glucosamine(anhydrous)N-Acetylmuramyl-tripeptide | cytosol | - | ETEC_1296 | -
N-Acetyl-D-glucosamine(anhydrous)N-Acetylmuramyl-tetrapeptide beta -1,4-N-acetylglucosaminidase | N-Acetyl-D-glucosamine(anhydrous)N-Acetylmuramyl-tetrapeptide + H2O → N-Acetyl-D-glucosamine + 1,6-anhydrous-N-Acetylmuramyl-tetrapeptide | cytosol | - | ETEC_1172 | -
Anhydrous-N-Acetylmuramyl-tetrapeptide amidase | 1,6-anhydrous-N-Acetylmuramyl-tetrapeptide + H2O → L-alanine-D-glutamate-meso-2,6-diaminoheptanedioate-D-alanine + 1,6-anhydrous-N-Acetylmuramate | cytosol | - | ETEC_0106 | -
Anhydrous-N-Acetylmuramyl-tetrapeptide L,D-carboxypeptidase | 1,6-anhydrous-N-Acetylmuramyl-tetrapeptide + H2O → D-Alanine + 1,6-anhydrous-N-Acetylmuramyl-tripeptide | cytosol | - | ETEC_1296 | -
Murein D,D-endopeptidase (murein5px4p) (periplasm) | H2O + two disacharide linked murein units, pentapeptide crosslinked tetrapeptide (A2pm->D-ala) (middle of chain) → two linked disacharide pentapeptide and tetrapeptide murein units (uncrosslinked, middle of chain) | periplasm | - | ETEC_3447 or ETEC_2464 or ETEC_2270 | -
Murein D,D-endopeptidase (murein4px4px4p) (periplasm) | three disacharide linked murein units (tetrapeptide crosslinked tetrapeptide (A2pm->D-ala) & tetrapeptide corsslinked tetrapeptide (A2pm->D-ala)) (middle of chain) + H2O → three disacharide linked murein units (tetrapeptide crosslinked tetrapeptide (A2pm->D-ala), one uncrosslinked tetrapaptide) (middle of chain) | periplasm | - | ETEC_3447 or ETEC_2464 or ETEC_2270 | -
Murein lytic transglycosylase (murein4px4p4p) (periplasm) | three disacharide linked murein units (tetrapeptide crosslinked tetrapeptide (A2pm->D-ala), one uncrosslinked tetrapaptide) (middle of chain) → N-Acetyl-D-glucosamine(anhydrous)N-Acetylmuramyl-tetrapeptide + two disacharide linked murein units, tetrapeptide corsslinked tetrapeptide (A2pm->D-ala) (middle of chain) | periplasm | - | ETEC_2892 or emtA or ETEC_3153 or ETEC_2715 or ETEC_4747 or ETEC_3003 | -
Murein D,D-endopeptidase (murein4px4p) (periplasm) | H2O + two disacharide linked murein units, tetrapeptide corsslinked tetrapeptide (A2pm->D-ala) (middle of chain) → two linked disacharide tetrapeptide murein units (uncrosslinked, middle of chain) | periplasm | - | ETEC_3447 or ETEC_2464 or ETEC_2270 | -
Murein lytic transglycosylase (murein4p4p) (periplasm) | two linked disacharide tetrapeptide murein units (uncrosslinked, middle of chain) → 2 N-Acetyl-D-glucosamine(anhydrous)N-Acetylmuramyl-tetrapeptide | periplasm | - | ETEC_2715 or ETEC_3153 or ETEC_4747 or ETEC_3003 or ETEC_2892 or emtA | -
Murein L,D-endopeptidase (murein3px3p) (periplasm) | H2O + two disacharide linked murein units, tripeptide crosslinked tripeptide (A2pm->A2pm) (middle of chain) → two linked disacharide tripeptide murein units (uncrosslinked, middle of chain) | periplasm | - | - | -
Murein lytic transglycosylase (murein3p3p) (periplasm) | two linked disacharide tripeptide murein units (uncrosslinked, middle of chain) → 2 N-Acetyl-D-glucosamine(anhydrous)N-Acetylmuramyl-tripeptide | periplasm | - | emtA or ETEC_3153 or ETEC_2715 or ETEC_4747 or ETEC_3003 or ETEC_2892 | -
Murein L,D-endopeptidase (murein5px3p) (periplasm) | H2O + two disacharide linked murein units, pentapeptide corsslinked tripeptide (A2pm->A2pm) (middle of chain) → two linked disacharide pentapeptide and tripeptide murein units (uncrosslinked, middle of chain) | periplasm | - | - | -

Genes: ETEC_1434, ETEC_1346, ETEC_1347, ETEC_1348, ETEC_1349, ETEC_1296, ETEC_1345, ETEC_1184, ETEC_0106, ETEC_2548, ETEC_3004, ETEC_4515, ETEC_1172, ETEC_0486, ETEC_1558, ETEC_1429, ETEC_1675, ETEC_1430, ETEC_0260, ETEC_3447, ETEC_2464, ETEC_2270, ETEC_2715, ETEC_3153, ETEC_4747, ETEC_3003, ETEC_2892, emtA, ETEC_4581